# Base excision repair - Pseudoalteromonas sp. R3
KEGG pathway psrr03410
Organism: Pseudoalteromonas sp. R3 (Prokaryotes > Bacteria > other Gammaproteobacteria > Pseudoalteromonas)
The steps and any description are KEGG's general ones. This genome's genes are matched to them by orthology.
Class: Genetic Information Processing > Replication and repair

Base excision repair (BER) is the predominant DNA damage repair pathway for the processing of small base lesions, derived from oxidation and alkylation damages. BER is normally defined as DNA repair initiated by lesion-specific DNA glycosylases and completed by either of the two sub-pathways: short-patch BER where only one nucleotide is replaced and long-patch BER where 2-13 nucleotides are replaced. Each sub-pathway of BER relies on the formation of protein complexes that assemble at the site of the DNA lesion and facilitate repair in a coordinated fashion. This process of complex formation appears to provide an increase in specificity and efficiency to the BER pathway, thereby facilitating the maintenance of genome integrity by preventing the accumulation of highly toxic repair intermediates.

Genes:
- nth (ELR70_09375): (GenBank) endonuclease III [K10773; EC 3.2.2.-, 4.2.99.18]
- ELR70_08795: uracil-DNA glycosylase [K03648; EC 3.2.2.27]
- ELR70_22175: adenine DNA glycosylase [K03575; EC 3.2.2.31]
- ELR70_07115: bifunctional DNA-formamidopyrimidine glycosylase/DNA-(apurinic or apyrimidinic site) lyase [K10563; EC 3.2.2.23, 4.2.99.18]
- ELR70_01165: DNA-3-methyladenine glycosylase 2 family protein [K13529; EC 3.2.2.21]
- ELR70_18745: DNA-3-methyladenine glycosylase I [K01246; EC 3.2.2.20]
- ELR70_16490: exodeoxyribonuclease III [K01142; EC 3.1.11.2]
- polA (ELR70_23110): (GenBank) DNA polymerase I [K02335; EC 2.7.7.7]
- recJ (ELR70_20320): (GenBank) single-stranded-DNA-specific exonuclease RecJ [K07462; EC 3.1.-.-]
- ligA (ELR70_09265): (GenBank) NAD-dependent DNA ligase LigA [K01972; EC 6.5.1.2]
